Pentose phosphate pathway in Mycoplasma pneumoniae 309
Subsystem of AGORA2 Mycoplasma pneumoniae 309, a genome-scale metabolic model of Mycoplasma pneumoniae 309, version 2.01. It holds 9 reactions and 7 genes.
Reactions are grouped by the subsystem they have in other AGORA2 strains.

1. 2-Deoxy-D-ribose-5-phosphate acetaldehyde-lyase, EC 4.1.2.4
   2-deoxy-D-ribose 5-phosphate(2-) <=> Acetaldehyde + Glyceraldehyde 3-phosphate  (cytoplasm)
   Genes: g.24310.CDS.222

2. Transaldolase, EC 2.2.1.2
   Glyceraldehyde 3-phosphate + Sedoheptulose 7-phosphate <=> D-Erythrose 4-phosphate + D-Fructose 6-phosphate  (cytoplasm)

3. Sedoheptulose 1,7-bisphosphate D-glyceraldehyde-3-phosphate-lyase, EC 4.1.2.13
   Sedoheptulose 1,7-bisphosphate <=> Dihydroxyacetone phosphate + D-Erythrose 4-phosphate  (cytoplasm)
   Genes: g.24310.CDS.637

4. Transketolase, EC 2.2.1.1
   D-Erythrose 4-phosphate + D-xylulose 5-phosphate(2-) <=> D-Fructose 6-phosphate + Glyceraldehyde 3-phosphate  (cytoplasm)
   Genes: 1112856.4.89_42.peg

5. Transketolase, EC 2.2.1.1
   alpha-D-Ribose 5-phosphate + D-xylulose 5-phosphate(2-) <=> Glyceraldehyde 3-phosphate + Sedoheptulose 7-phosphate  (cytoplasm)
   Genes: 1112856.4.89_42.peg

6. ATPSedoheptulose 7-phosphate 1-phosphotransferase, EC 2.7.1.11
   ATP + Sedoheptulose 7-phosphate => ADP + H+ + Sedoheptulose 1,7-bisphosphate  (cytoplasm)
   Genes: g.24310.CDS.739

7. Phosphoribosylpyrophosphate Synthetase, EC 2.7.6.1
   ATP + alpha-D-Ribose 5-phosphate <=> AMP + H+ + 5-Phospho-alpha-D-ribose 1-diphosphate  (cytoplasm)
   Genes: g.24310.CDS.359

8. Ribose-5-Phosphate Isomerase, EC 5.3.1.6
   alpha-D-Ribose 5-phosphate <=> D-ribulose 5-phosphate(2-)  (cytoplasm)
   Genes: 1112856.4.662_40.peg

9. Ribulose 5-Phosphate 3-Epimerase, EC 5.1.3.1
   D-ribulose 5-phosphate(2-) <=> D-xylulose 5-phosphate(2-)  (cytoplasm)
   Genes: g.24310.CDS.573